L-arginine degradation II (AST pathway) in an organism or community that the file does not name
Subsystem of bin_023 (David-Lee86/min-com-choc), a genome-scale metabolic model of an organism or community that the file does not name. It holds 5 reactions and 1 gene.

1. succinyl-CoA:L-arginine N2-succinyltransferase (ARGININE-N-SUCCINYLTRANSFERASE-RXN)
   L-arginine + succinyl-CoA => H+ + N2-succinyl-L-arginine + CoA  (cytosol)

2. N2-succinyl-L-arginine iminohydrolase (decarboxylating) (SUCCARGDIHYDRO-RXN)
   2 H+ + N2-succinyl-L-arginine + 2 H2O => 2 ammonium + N2-succinyl-L-ornithine + CO2  (cytosol)

3. N2-succinyl-L-ornithine:2-oxoglutarate 5-aminotransferase (SUCCORNTRANSAM-RXN)
   N2-succinyl-L-ornithine + 2-oxoglutarate <=> L-glutamate + N2-succinyl-L-glutamate 5-semialdehyde  (cytosol)
   Genes: bin_023_contig57_96045_96722_+

4. N-succinyl-L-glutamate 5-semialdehyde:NAD+ oxidoreductase (SUCCGLUALDDEHYD-RXN)
   N2-succinyl-L-glutamate 5-semialdehyde + NAD+ + H2O => N2-succinylglutamate + NADH + 2 H+  (cytosol)

5. N-succinyl-L-glutamate amidohydrolase (SUCCGLUDESUCC-RXN)
   N2-succinylglutamate + H2O => L-glutamate + succinate  (cytosol)